# Riboflavin metabolism - Rhodospirillum rubrum F11
KEGG pathway rrf00740
Organism: Rhodospirillum rubrum F11 (Prokaryotes > Bacteria > Alphaproteobacteria > Rhodospirillum)
The steps and any description are KEGG's general ones. This genome's genes are matched to them by orthology.
Class: Metabolism > Metabolism of cofactors and vitamins

Riboflavin biosynthesis, plants and bacteria, GTP => riboflavin/FMN/FAD (module M00125, partly present):
1) GTP => 2,5-Diamino-6-(5-phospho-D-ribosylamino)pyrimidin-4(3H)-one. GTP + 4 H2O <=> Formate + 2,5-Diamino-6-(5-phospho-D-ribosylamino)pyrimidin-4(3H)-one + 2 Orthophosphate (R00425, EC 3.5.4.25). Catalysed by GTP cyclohydrolase II: F11_18610; 3,4-dihydroxy 2-butanone 4-phosphate synthase / GTP cyclohydrolase II: F11_09375.
2) 2,5-Diamino-6-(5-phospho-D-ribosylamino)pyrimidin-4(3H)-one => 5-Amino-6-(5'-phosphoribosylamino)uracil. 2,5-Diamino-6-(5-phospho-D-ribosylamino)pyrimidin-4(3H)-one + H2O <=> 5-Amino-6-(5'-phosphoribosylamino)uracil + Ammonia (R03459, EC 3.5.4.26). Catalysed by diaminohydroxyphosphoribosylaminopyrimidine deaminase / 5-amino-6-(5-phosphoribosylamino)uracil reductase: F11_09385.
3) 5-Amino-6-(5'-phosphoribosylamino)uracil => 5-Amino-6-(5'-phospho-D-ribitylamino)uracil. 5-Amino-6-(5'-phospho-D-ribitylamino)uracil + NADP+ <=> 5-Amino-6-(5'-phosphoribosylamino)uracil + NADPH + H+ (R03458, EC 1.1.1.193). Catalysed by diaminohydroxyphosphoribosylaminopyrimidine deaminase / 5-amino-6-(5-phosphoribosylamino)uracil reductase: F11_09385.
4) 5-Amino-6-(5'-phospho-D-ribitylamino)uracil => 5-Amino-6-(1-D-ribitylamino)uracil. Reaction R07280. No gene is listed for this step.
5) New starting compound: D-Ribulose 5-phosphate => L-3,4-Dihydroxybutan-2-one 4-phosphate. D-Ribulose 5-phosphate <=> L-3,4-Dihydroxybutan-2-one 4-phosphate + Formate (R07281, EC 4.1.99.12). Catalysed by 3,4-dihydroxy 2-butanone 4-phosphate synthase: F11_11310; 3,4-dihydroxy 2-butanone 4-phosphate synthase / GTP cyclohydrolase II: F11_09375.
6) 5-Amino-6-(1-D-ribitylamino)uracil + L-3,4-Dihydroxybutan-2-one 4-phosphate => 6,7-Dimethyl-8-(D-ribityl)lumazine. 5-Amino-6-(1-D-ribitylamino)uracil + L-3,4-Dihydroxybutan-2-one 4-phosphate <=> 6,7-Dimethyl-8-(D-ribityl)lumazine + 2 H2O + Orthophosphate (R04457, EC 2.5.1.78). Catalysed by 6,7-dimethyl-8-ribityllumazine synthase: F11_09370.
7) 6,7-Dimethyl-8-(D-ribityl)lumazine => Riboflavin. 2 6,7-Dimethyl-8-(D-ribityl)lumazine <=> Riboflavin + 5-Amino-6-(1-D-ribitylamino)uracil (R00066, EC 2.5.1.9). Catalysed by riboflavin synthase: F11_09380.
8) Riboflavin => FMN. ATP + Riboflavin <=> ADP + FMN (R00549, EC 2.7.1.26). Catalysed by riboflavin kinase / FMN adenylyltransferase: F11_15190.
9) FMN => FAD. ATP + FMN <=> Diphosphate + FAD (R00161, EC 2.7.7.2). Catalysed by riboflavin kinase / FMN adenylyltransferase: F11_15190.

Further reactions:
Reduced FMN => Dimethylbenzimidazole. Reduced FMN + Oxygen <=> Dimethylbenzimidazole + D-Erythrose 4-phosphate + H2O (R09083, EC 1.13.11.79). Catalysed by 5,6-dimethylbenzimidazole synthase: F11_18105.
Dimethylallyl phosphate + Reduced FMN => Prenylated FMNH2. Dimethylallyl phosphate + Reduced FMN <=> Prenylated FMNH2 + Orthophosphate (R11225, EC 2.5.1.129). Catalysed by flavin prenyltransferase: F11_10560.
Dimethylallyl diphosphate => Dimethylallyl phosphate. Dimethylallyl diphosphate + H2O <=> Dimethylallyl phosphate + Orthophosphate (R12896, EC 3.6.1.-). Catalysed by ADP-ribose diphosphatase: F11_07870.
